lane821s003042_shovill (franciscozorrilla/soil_auxo): Lipids
Organism: an organism or community that the file does not name
12 reactions and 17 genes.
The model file names no subsystems; reactions are grouped by the subsystem or pathway that their identifiers have in BiGG, VMH, KEGG or MetaCyc, so a group may be only a fragment of its pathway.

1. Acetyl CoA C acyltransferase  decanoyl CoA (ACACT5r_1), EC 2.3.1.16
   Acetyl-CoA + Decanoyl CoA <=> 3-Oxododecanoyl-CoA + Coenzyme A  (cytosol)
   Genes: contig00002_160
   Rhea 31183, 31184; KEGG R04742; MetaNetX MNXR95200

2. Acetyl CoA C acyltransferase  dodecanoyl CoA (ACACT6r_1)
   Acetyl-CoA + Dodecanoyl CoA n C120CoA <=> 3-Oxotetradecanoyl-CoA + Coenzyme A  (cytosol)
   Genes: contig00002_160
   MetaNetX MNXR95202

3. Acyl CoA dehydrogenase  2 methylbutnoyl CoA (ACOAD20), EC 1.3.99.2
   2 2-Methylbutanoyl-CoA + O2 => 2 Trans-2-Methylbut-2-enoyl-CoA + 2 H2O  (cytosol)
   Genes: contig00001_1048 or contig00001_1135 or contig00002_159
   MetaNetX MNXR95309

4. Acyl CoA dehydrogenase  decanoyl CoA (ACOAD4_1), EC 1.3.99.3
   Decanoyl CoA + Nicotinamide adenine dinucleotide <=> Trans-Dec-2-enoyl-CoA + H+ + Nicotinamide adenine dinucleotide - reduced  (cytosol)
   Genes: contig00002_427 or contig00002_428
   MetaNetX MNXR95312

5. Acyl CoA dehydrogenase  dodecanoyl CoA (ACOAD5_1)
   Dodecanoyl CoA n C120CoA + Nicotinamide adenine dinucleotide <=> H+ + Nicotinamide adenine dinucleotide - reduced + Trans Dodec 2 enoyl CoA  (cytosol)
   Genes: contig00002_427 or contig00002_428
   MetaNetX MNXR95314

6. 3 hydroxyacyl CoA dehydratase  3 hydroxydodecanoyl CoA (ECOAH5_1), EC 4.2.1.17, 4.2.1.74
   (S)-3-Hydroxydodecanoyl-CoA <=> H2O + Trans Dodec 2 enoyl CoA  (cytosol)
   Genes: contig00001_1053 or contig00001_391
   Rhea 31075, 31076; KEGG R04170; MetaNetX MNXR97890

7. Acyl-CoA dehydrogenase (hexadecanoyl-CoA) (ACOAD7)
   Nicotinamide adenine dinucleotide + Palmitoyl-CoA (n-C16:0CoA) <=> H+ + Trans-Hexadec-2-enoyl-CoA + Nicotinamide adenine dinucleotide - reduced  (cytosol)
   Genes: contig00002_427 or contig00002_428
   Rhea 46072, 46073; MetaNetX MNXR95316

8. Enoyl CoA hydratase  bacterial (ECOAH2c), EC 4.2.1.17
   2-Methylprop-2-enoyl-CoA + H2O + H+ <=> S 3 Hydroxyisobutyryl CoA C25H38N7O18P3S  (cytosol)
   Genes: contig00001_1053 or contig00001_391
   Rhea 31175, 31176; KEGG R04224; MetaNetX MNXR138263

9. 3 hydroxyacyl CoA dehydrogenase  acetoacetyl CoA (HACD1_1), EC 1.1.1.35
   Acetoacetyl-CoA + H+ + Nicotinamide adenine dinucleotide - reduced <=> S 3 Hydroxybutyryl CoA + Nicotinamide adenine dinucleotide  (cytosol)
   Genes: contig00002_161 or contig00002_429
   Rhea 30799, 30800; KEGG R01975; MetaNetX MNXR100541

10. 3 hydroxyacyl CoA dehydratase  3 hydroxybutanoyl CoA (ECOAH1_1), EC 4.2.1.150, 4.2.1.17, 4.2.1.55
   S 3 Hydroxybutyryl CoA <=> Crotonoyl-CoA + H2O  (cytosol)
   Genes: contig00001_1053 or contig00001_391
   Rhea 26558, 26559; KEGG R03026; MetaNetX MNXR97883

11. 3 hydroxyacyl CoA dehydrogenase (HACOADr)
   3-Hydroxy-2-methylpropanoate + Nicotinamide adenine dinucleotide => H+ + S Methylmalonate semialdehyde + Nicotinamide adenine dinucleotide - reduced  (cytosol)
   Genes: contig00002_161
   MetaNetX MNXR100553

12. B-ketoacyl synthetase (n-C14:0) (KAS2), EC 2.3.1.41
   Acetyl-CoA + 17 H+ + 6 Malonyl CoA + 12 Nicotinamide adenine dinucleotide phosphate - reduced => 6 CO2 + 7 Coenzyme A + 5 H2O + 12 Nicotinamide adenine dinucleotide phosphate + Tetradecanoate (n-C14:0)  (cytosol)
   Genes: (contig00001_1696 and contig00001_1697 and contig00001_2010 and contig00001_2031 and contig00001_2032) or (contig00001_1696 and contig00001_1697 and contig00001_2031 and contig00002_368 and contig00003_24)
   MetaNetX MNXR100917